Pathway: Sulfur cycle - Hymenobacter taeanensis
KEGG pathway hts01320
Organism: Hymenobacter taeanensis (Prokaryotes > Bacteria > Bacteroidota > Hymenobacter)
Genes are placed on KEGG's reference pathway by orthology. The organism may not use every step.
Class: Pathway map

[Assimilatory sulfate reduction, sulfate => H2S (module M00176, partly present)]
1. Sulfate => Adenylyl sulfate. ATP + Sulfate <=> Diphosphate + Adenylyl sulfate (R00529, EC 2.7.7.4). Catalysed by sulfate adenylyltransferase subunit 1: HMJ29_15435; sulfate adenylyltransferase subunit 2: HMJ29_15440.
2. Adenylyl sulfate => 3'-Phosphoadenylyl sulfate. Reaction R00509. No gene is listed for this step.
3. 3'-Phosphoadenylyl sulfate => Sulfite. Thioredoxin + 3'-Phosphoadenylyl sulfate <=> Thioredoxin disulfide + Sulfite + Adenosine 3',5'-bisphosphate (R02021, EC 1.8.4.8). Catalysed by phosphoadenosine phosphosulfate reductase: HMJ29_15445.
4. Sulfite => Hydrogen sulfide. Hydrogen sulfide + 3 NADP+ + 3 H2O <=> Sulfite + 3 NADPH + 3 H+ (R00858, EC 1.8.1.2). Catalysed by sulfite reductase (NADPH) flavoprotein alpha-component: HMJ29_15425; sulfite reductase (NADPH) hemoprotein beta-component: HMJ29_15415.

[Further reactions]
  Thiosulfate => Tetrathionate. 2 Thiosulfate + 2 Ferricytochrome c <=> Tetrathionate + 2 Ferrocytochrome c (R00029, EC 1.8.2.2). Catalysed by thiosulfate dehydrogenase: HMJ29_12910.
  Hydrogen sulfide => L-Cysteine. O-Acetyl-L-serine + Hydrogen sulfide <=> L-Cysteine + Acetate (R00897, EC 2.5.1.47). Catalysed by cysteine synthase: cysK (HMJ29_11505).

[Modules complete in this genome]
  Cysteine biosynthesis, serine => cysteine (M00021)
